Generated by homology with MetaCyc database (JunGeng/Microbiota-D3): C4 photosynthetic carbon assimilation cycle, NAD-ME type
Organism: an organism or community that the file does not name
3 reactions and 4 genes.

1. carbonic anhydrase;carbonate dehydratase;beta-carbonic anhydrase, EC 4.2.1.1
   hydrogencarbonate + H+ <=> CO2 + H2O  (system)
   Genes: WP_003500354.1
   Evidence: PMID 2433278

2. alanine aminotransferase;alanine:2-oxoglutarate aminotransferase;alanine transaminase;glutamatemdashpyruvate aminotransferase;L-alanine:2-oxoglutarate aminotransferase, EC 2.6.1.2
   2-oxoglutarate + L-alanine <=> L-glutamate + pyruvate  (system)
   Genes: WP_003501758.1

3. aspartate aminotransferase;aspartate transaminase, EC 2.6.1.1
   2-oxoglutarate + L-aspartate <=> L-glutamate + oxaloacetate  (system)
   Genes: WP_003497909.1 or WP_003499555.1